Metabolic pathways - Halomonas sp. FeN2 (part 8 of 9)
KEGG pathway hafn01100
Organism: Halomonas sp. FeN2 (Prokaryotes > Bacteria > other Gammaproteobacteria > Halomonas)
The steps and any description are KEGG's general ones. This genome's genes are matched to them by orthology.
Only part of this genome's gene assignments is listed here.

Further reactions:
- Links Ubiquinol and Ubiquinone. 2 Ubiquinol + Oxygen + 8 H+ <=> 2 Ubiquinone + 2 H2O + 8 H+ (R11335, EC 7.1.1.3). Catalysed by cytochrome o ubiquinol oxidase subunit II: cyoA (KF947_17090); cytochrome o ubiquinol oxidase subunit I: cyoB (KF947_17095).
- L-Homocysteine <=> L-Methionine. S-Methyl-L-methionine + L-Homocysteine <=> 2 L-Methionine (R11063, EC 2.1.1.10). Catalysed by homocysteine S-methyltransferase: mmuM (KF947_04080).
- meso-2,6-Diaminoheptanedioate <=> UDP-N-acetylmuramoyl-L-alanyl-gamma-D-glutamyl-meso-2,6-diaminopimelate. ATP + UDP-N-acetylmuramoyl-L-alanyl-D-glutamate + meso-2,6-Diaminoheptanedioate <=> ADP + Orthophosphate + UDP-N-acetylmuramoyl-L-alanyl-gamma-D-glutamyl-meso-2,6-diaminopimelate (R02788, EC 6.3.2.13). Catalysed by UDP-N-acetylmuramoyl-L-alanyl-D-glutamate--2,6-diaminopimelate ligase: KF947_20075.
- UDP-N-acetylmuramoyl-L-alanyl-gamma-D-glutamyl-meso-2,6-diaminopimelate <=> UDP-N-acetylmuramoyl-L-alanyl-D-glutamyl-6-carboxy-L-lysyl-D-alanyl-D-alanine. ATP + UDP-N-acetylmuramoyl-L-alanyl-gamma-D-glutamyl-meso-2,6-diaminopimelate + D-Alanyl-D-alanine <=> ADP + Orthophosphate + UDP-N-acetylmuramoyl-L-alanyl-D-glutamyl-6-carboxy-L-lysyl-D-alanyl-D-alanine (R04617, EC 6.3.2.10). Catalysed by UDP-N-acetylmuramoyl-tripeptide--D-alanyl-D-alanine ligase: murF (KF947_20080).
- UDP-N-acetylmuramoyl-L-alanyl-D-glutamyl-6-carboxy-L-lysyl-D-alanyl-D-alanine <=> Undecaprenyl-diphospho-N-acetylmuramoyl-L-alanyl-D-glutamyl-meso-2,6-diaminopimeloyl-D-alanyl-D-alanine. UDP-N-acetylmuramoyl-L-alanyl-D-glutamyl-6-carboxy-L-lysyl-D-alanyl-D-alanine + di-trans,poly-cis-Undecaprenyl phosphate <=> UMP + Undecaprenyl-diphospho-N-acetylmuramoyl-L-alanyl-D-glutamyl-meso-2,6-diaminopimeloyl-D-alanyl-D-alanine (R05630, EC 2.7.8.13). Catalysed by phospho-N-acetylmuramoyl-pentapeptide-transferase: mraY (KF947_20085).
- Undecaprenyl-diphospho-N-acetylmuramoyl-L-alanyl-D-glutamyl-meso-2,6-diaminopimeloyl-D-alanyl-D-alanine <=> Undecaprenyl-diphospho-N-acetylmuramoyl-(N-acetylglucosamine)-L-alanyl-D-glutamyl-meso-2,6-diaminopimeloyl-D-alanyl-D-alanine. Undecaprenyl-diphospho-N-acetylmuramoyl-L-alanyl-D-glutamyl-meso-2,6-diaminopimeloyl-D-alanyl-D-alanine + UDP-N-acetyl-alpha-D-glucosamine <=> Undecaprenyl-diphospho-N-acetylmuramoyl-(N-acetylglucosamine)-L-alanyl-D-glutamyl-meso-2,6-diaminopimeloyl-D-alanyl-D-alanine + UDP (R05032, EC 2.4.1.227). Catalysed by UDP-N-acetylglucosamine--N-acetylmuramyl-(pentapeptide) pyrophosphoryl-undecaprenol N-acetylglucosamine transferase: murG (KF947_20100).
- UDP-glucose <=> D-Glucose 1-phosphate. UDP-glucose + H2O <=> UMP + D-Glucose 1-phosphate (R00287, EC 3.6.1.9). Catalysed by nucleoside triphosphate diphosphatase: mazG.
- Sucrose <=> D-Glucose + D-Fructose. Sucrose + H2O <=> D-Fructose + D-Glucose (R00801, EC 3.2.1.20). Catalysed by alpha-glucosidase: KF947_02540, KF947_02570.
- UDP-glucose <=> Cellulose. UDP-glucose + Cellulose <=> UDP + Cellulose (R02889, EC 2.4.1.12). Catalysed by cellulose synthase (UDP-forming): bcsA (KF947_03605).
- D-Glucuronolactone <=> D-Glucarate. D-Glucuronolactone + NAD+ + 2 H2O <=> D-Glucarate + NADH + H+ (R02957, EC 1.2.1.3). Catalysed by aldehyde dehydrogenase (NAD+): KF947_08405, KF947_11150.
- D-Glucarate <=> 5-Dehydro-4-deoxy-D-glucarate. D-Glucarate <=> 5-Dehydro-4-deoxy-D-glucarate + H2O (R02752, EC 4.2.1.40). Catalysed by glucarate dehydratase: gudD (KF947_16590).
- 5-Dehydro-4-deoxy-D-glucarate <=> 2,5-Dioxopentanoate. 5-Dehydro-4-deoxy-D-glucarate <=> 2,5-Dioxopentanoate + H2O + CO2 (R02279, EC 4.2.1.41). Catalysed by 5-dehydro-4-deoxyglucarate dehydratase: kdgD (KF947_16595).
- D-Glucarate <=> 2-Dehydro-3-deoxy-D-glucarate. D-Glucarate <=> 2-Dehydro-3-deoxy-D-glucarate + H2O (R08056, EC 4.2.1.40). Catalysed by glucarate dehydratase: gudD.
- L-Gulonate <=> D-Fructuronate. L-Gulonate + NAD+ <=> D-Fructuronate + NADH + H+ (R10848, EC 1.1.1.380). Catalysed by L-gulonate 5-dehydrogenase: KF947_19400.
- L-Arabinonate <=> 2-Dehydro-3-deoxy-L-arabinonate. L-Arabinonate <=> 2-Dehydro-3-deoxy-L-arabinonate + H2O (R02522, EC 4.2.1.25). Catalysed by L-arabonate dehydrase: KF947_07405, KF947_07435.
- Toluate <=> cis-1,2-Dihydroxy-4-methylcyclohexa-3,5-diene-1-carboxylate. Toluate + Oxygen + NADPH + H+ <=> cis-1,2-Dihydroxy-4-methylcyclohexa-3,5-diene-1-carboxylate + NADP+ (R05291, EC 1.14.12.-). Catalysed by benzoate/toluate 1,2-dioxygenase subunit alpha: KF947_10575, KF947_10605; benzoate/toluate 1,2-dioxygenase subunit beta: benB.
- cis-1,2-Dihydroxy-4-methylcyclohexa-3,5-diene-1-carboxylate <=> 4-Methylcatechol. cis-1,2-Dihydroxy-4-methylcyclohexa-3,5-diene-1-carboxylate + NADP+ <=> 4-Methylcatechol + CO2 + NADPH + H+ (R05293, EC 1.3.1.67). Catalysed by dihydroxycyclohexadiene carboxylate dehydrogenase: KF947_10590.
- Indole-3-acetaldehyde <=> Indole-3-acetate. Indole-3-acetaldehyde + NAD+ + H2O <=> Indole-3-acetate + NADH + H+ (R02678, EC 1.2.1.3). Catalysed by aldehyde dehydrogenase (NAD+): KF947_08405, KF947_11150.
- (Indol-3-yl)acetamide <=> Indole-3-acetate. (Indol-3-yl)acetamide + H2O <=> Indole-3-acetate + Ammonia (R03096, EC 3.5.1.4). Catalysed by amidase: KF947_09060.
- 4-Hydroxybenzoyl-CoA <=> 4-Hydroxybenzoate. 4-Hydroxybenzoyl-CoA + H2O <=> 4-Hydroxybenzoate + CoA (R01301, EC 3.1.2.23). Catalysed by 4-hydroxybenzoyl-CoA thioesterase: KF947_18980.
- Phenylacetyl-CoA <=> Phenylacetic acid. Phenylacetyl-CoA + H2O <=> Phenylacetic acid + CoA (R09840, EC 3.1.2.-). Catalysed by acyl-CoA thioesterase: paaI (KF947_09370).
- 3-Oxoadipate <=> 2-Maleylacetate. 3-Oxoadipate + NAD+ <=> 2-Maleylacetate + NADH + H+ (R02988, EC 1.3.1.32). Catalysed by maleylacetate reductase: KF947_00540.
- 3-Oxoadipate <=> 2-Maleylacetate. 3-Oxoadipate + NADP+ <=> 2-Maleylacetate + NADPH + H+ (R02989, EC 1.3.1.32). Catalysed by maleylacetate reductase: KF947_00540.
- 3,4-Dihydroxyphenylacetaldehyde <=> 3,4-Dihydroxyphenylacetate. 3,4-Dihydroxyphenylacetaldehyde + NAD+ + H2O <=> 3,4-Dihydroxyphenylacetate + NADH + H+ (R03300, EC 1.2.1.39). Catalysed by phenylacetaldehyde dehydrogenase: KF947_09105, KF947_09310.
- L-Formylkynurenine <=> Formylanthranilate. L-Formylkynurenine + H2O <=> Formylanthranilate + L-Alanine (R03936, EC 3.7.1.3). Catalysed by kynureninase: kynU.
- Anthranilate <=> L-Kynurenine. L-Kynurenine + H2O <=> Anthranilate + L-Alanine (R00987, EC 3.7.1.3). Catalysed by kynureninase: kynU.
- 3-Hydroxyanthranilate <=> Cinnavalininate. 2 3-Hydroxyanthranilate + 4 Oxygen <=> Cinnavalininate + 2 Superoxide + 2 Hydrogen peroxide + 2 H+ (R02670, EC 1.11.1.21, 1.11.1.6). Catalysed by catalase: KF947_17685; catalase-peroxidase: katG.
- Nicotinate D-ribonucleotide <=> Nicotinate. Nicotinate D-ribonucleotide + Diphosphate + ADP + Orthophosphate <=> Nicotinate + 5-Phospho-alpha-D-ribose 1-diphosphate + ATP + H2O + H+ (R01724, EC 6.3.4.21). Catalysed by nicotinate phosphoribosyltransferase: pncB (KF947_04025).
- Nicotinate D-ribonucleotide <=> Deamino-NAD+. Deamino-NAD+ + H2O <=> AMP + Nicotinate D-ribonucleotide (R03004, EC 3.6.1.22, 3.6.1.9). Catalysed by NAD+ diphosphatase: nudC (KF947_00435); nucleoside triphosphate diphosphatase: mazG.
- Nicotinate D-ribonucleotide <=> Nicotinate D-ribonucleoside. Nicotinate D-ribonucleotide + H2O <=> Nicotinate D-ribonucleoside + Orthophosphate (R03346, EC 3.1.3.5). Catalysed by 5'/3'-nucleotidase: surE.
- Nicotinate D-ribonucleoside <=> Nicotinate. Nicotinate D-ribonucleoside + Orthophosphate <=> Nicotinate + alpha-D-Ribose 1-phosphate + H+ (R02295, EC 2.4.2.1). Catalysed by purine-nucleoside phosphorylase: deoD.
- NAD+ <=> NADP+. ATP + NAD+ <=> ADP + NADP+ (R00104, EC 2.7.1.23). Catalysed by NAD+ kinase: KF947_02695.
- NAD+ <=> NADP+. NADPH + NAD+ <=> NADP+ + NADH (R00112, EC 1.6.1.1). Catalysed by NAD(P) transhydrogenase: sthA (KF947_01720).
- NAD+ <=> Nicotinamide. NAD+ + Histone N6-acetyl-L-lysine + H2O <=> Nicotinamide + Histone-L-lysine + O-Acetyl-ADP-ribose + H+ (R10633, EC 2.3.1.286). Catalysed by NAD-dependent protein deacetylase/lipoamidase: KF947_01445, KF947_14760.
- NAD+ <=> Nicotinamide. NAD+ + Protein N6-acetyl-L-lysine + H2O <=> Nicotinamide + Protein lysine + O-Acetyl-ADP-ribose + H+ (R10634, EC 2.3.1.286). Catalysed by NAD-dependent protein deacetylase/lipoamidase: KF947_01445, KF947_14760.
- NAD+ <=> NADP+. NADPH + NAD+ + H+ <=> NADP+ + NADH + H+ (R13176, EC 7.1.1.1). Catalysed by proton-translocating NAD(P)+ transhydrogenase subunit alpha: KF947_08855; proton-translocating NAD(P)+ transhydrogenase subunit beta: KF947_08850.
- dGDP <=> dGTP. dGTP + Pyruvate <=> dGDP + Phosphoenolpyruvate (R01858, EC 2.7.1.40). Catalysed by pyruvate kinase: pyk.
- dGDP <=> dGMP. ATP + dGMP <=> ADP + dGDP (R02090, EC 2.7.4.8). Catalysed by guanylate kinase: gmk.
- dCDP <=> dCMP. ATP + dCMP <=> ADP + dCDP (R01665, EC 2.7.4.25). Catalysed by CMP/dCMP kinase: cmk.
- Links Enzyme N6-(lipoyl)lysine + 4-Methyl-2-oxopentanoate and [Dihydrolipoyllysine-residue (2-methylpropanoyl)transferase] S-(3-methylbutanoyl)dihydrolipoyllysine. 4-Methyl-2-oxopentanoate + Enzyme N6-(lipoyl)lysine <=> [Dihydrolipoyllysine-residue (2-methylpropanoyl)transferase] S-(3-methylbutanoyl)dihydrolipoyllysine + CO2 (R01702, EC 1.2.4.4). Catalysed by 2-oxoisovalerate dehydrogenase E1 component subunit alpha: KF947_00245; 2-oxoisovalerate dehydrogenase E1 component subunit beta: KF947_00250.
- GDP-D-mannuronate <=> (beta-D-Mannuronate)n. GDP-D-mannuronate + (beta-D-Mannuronate)n <=> (beta-D-Mannuronate)n + GDP (R08692, EC 2.4.1.33). Catalysed by mannuronan synthase: KF947_18440; mannuronan synthase: KF947_18445.
- 2-(alpha-D-Mannosyl)-3-phosphoglycerate <=> 2-O-(alpha-D-Mannosyl)-D-glycerate. 2-(alpha-D-Mannosyl)-3-phosphoglycerate + H2O <=> 2-O-(alpha-D-Mannosyl)-D-glycerate + Orthophosphate (R05790, EC 3.1.3.70). Catalysed by mannosyl-3-phosphoglycerate phosphatase: KF947_18760.
- L-Alanine <=> Pyruvate. L-Alanine + NAD+ + H2O <=> Pyruvate + Ammonia + NADH + H+ (R00396, EC 1.4.1.1). Catalysed by alanine dehydrogenase: ald (KF947_14240).
- L-Alanine <=> D-Alanine (R00401, EC 5.1.1.1). Catalysed by alanine racemase: alr (KF947_05475).
- (1R,6S)-1,6-Dihydroxycyclohexa-2,4-diene-1-carboxylate <=> Benzoate. Benzoate + NADPH + H+ + Oxygen <=> (1R,6S)-1,6-Dihydroxycyclohexa-2,4-diene-1-carboxylate + NADP+ (R05622, EC 1.14.12.10). Catalysed by benzoate/toluate 1,2-dioxygenase subunit alpha: KF947_10575, KF947_10605; benzoate/toluate 1,2-dioxygenase subunit beta: benB.
- Formate <=> CO2. Formate + NAD+ <=> H+ + CO2 + NADH (R00519, EC 1.17.1.9). Catalysed by formate dehydrogenase major subunit: KF947_07870, fdhF (KF947_08985), fdhF (KF947_09705); formate dehydrogenase iron-sulfur subunit: fdh3B (KF947_07865), KF947_09700; formate dehydrogenase subunit delta: KF947_09715; formate dehydrogenase subunit gamma: KF947_07860, KF947_09695; formate dehydrogenase beta subunit: KF947_08990.
- 4-Guanidinobutanamide <=> 4-Guanidinobutanoate. 4-Guanidinobutanamide + H2O <=> 4-Guanidinobutanoate + Ammonia (R03180, EC 3.5.1.4). Catalysed by amidase: KF947_09060.
- 4-Guanidinobutanoate <=> 4-Aminobutanoate. 4-Guanidinobutanoate + H2O <=> 4-Aminobutanoate + Urea (R01990, EC 3.5.3.7). Catalysed by guanidinobutyrase: speB (KF947_07620).
- L-Arginine <=> D-Arginine (R00567, EC 5.1.1.10). Catalysed by amino-acid racemase: KF947_17485.
- Indole <=> L-Tryptophan. L-Serine + Indole <=> L-Tryptophan + H2O (R00674, EC 4.2.1.20). Catalysed by tryptophan synthase alpha chain: trpA; tryptophan synthase beta chain: trpB.
- 3-Dehydroshikimate <=> Shikimate. Shikimate + NAD+ <=> 3-Dehydroshikimate + NADH + H+ (R06847, EC 1.1.1.24). Catalysed by quinate/shikimate dehydrogenase (NAD+): KF947_10905.
- Pyridoxal phosphate <=> Pyridoxamine phosphate. Pyridoxamine phosphate + H2O + Oxygen <=> Pyridoxal phosphate + Ammonia + Hydrogen peroxide (R00277, EC 1.4.3.5). Catalysed by pyridoxamine 5'-phosphate oxidase: pdxH.
- D-Glucono-1,5-lactone <=> D-Glucose. D-Glucose + Ubiquinone <=> D-Glucono-1,5-lactone + Ubiquinol (R06620, EC 1.1.5.2). Catalysed by quinoprotein glucose dehydrogenase: KF947_16235, KF947_19630.
- D-Gluconic acid <=> 6-Phospho-D-gluconate. ATP + D-Gluconic acid <=> ADP + 6-Phospho-D-gluconate (R01737, EC 2.7.1.12). Catalysed by gluconokinase: KF947_17515.
- 2-Dehydro-3-deoxy-D-gluconate <=> (4S)-4,6-Dihydroxy-2,5-dioxohexanoate. 2-Dehydro-3-deoxy-D-gluconate + NAD+ <=> (4S)-4,6-Dihydroxy-2,5-dioxohexanoate + NADH + H+ (R01542, EC 1.1.1.127). Catalysed by 2-dehydro-3-deoxy-D-gluconate 5-dehydrogenase: kduD (KF947_16820).
- Thiamine <=> 5-(2-Hydroxyethyl)-4-methylthiazole + 4-Amino-5-hydroxymethyl-2-methylpyrimidine. Thiamine + H2O <=> 4-Amino-5-hydroxymethyl-2-methylpyrimidine + 5-(2-Hydroxyethyl)-4-methylthiazole + H+ (R02133, EC 3.5.99.2). Catalysed by thiaminase (transcriptional activator TenA): tenA (KF947_17155).
- 4-Amino-5-aminomethyl-2-methylpyrimidine <=> 4-Amino-5-hydroxymethyl-2-methylpyrimidine. 4-Amino-5-aminomethyl-2-methylpyrimidine + H2O <=> 4-Amino-5-hydroxymethyl-2-methylpyrimidine + Ammonia (R09993, EC 3.5.99.2). Catalysed by thiaminase (transcriptional activator TenA): tenA.
- Thymine <=> Thymidine. Thymidine + Orthophosphate <=> Thymine + 2-Deoxy-D-ribose 1-phosphate (R01570, EC 2.4.2.4). Catalysed by thymidine phosphorylase: deoA (KF947_17065).
- dTTP <=> dTMP. dTTP + H2O <=> dTMP + Diphosphate (R11323, EC 3.6.1.9, 3.6.1.-). Catalysed by nucleoside triphosphate diphosphatase: mazG; nucleoside triphosphate pyrophosphatase: maf.
- dTMP <=> Thymine. dTMP + H2O <=> Thymine + 2-Deoxy-D-ribose 1-phosphate (R12956, EC 3.2.2.10). Catalysed by pyrimidine/purine-5'-nucleotide nucleosidase: KF947_01145.
- Thymidine <=> dTMP. dTMP + H2O <=> Thymidine + Orthophosphate (R01569, EC 3.1.3.5). Catalysed by 5'/3'-nucleotidase: surE.
- 7,8-Diaminononanoate <=> 8-Amino-7-(carboxyamino)nonanoate. 7,8-Diaminononanoate + CO2 <=> 8-Amino-7-(carboxyamino)nonanoate (R12933, EC 6.3.3.3). Catalysed by dethiobiotin synthetase: bioD.
- Pimeloyl-CoA <=> 6-Carboxyhex-2-enoyl-CoA. Pimeloyl-CoA + NAD+ <=> 6-Carboxyhex-2-enoyl-CoA + NADH + H+ (R05311, EC 1.3.1.62). Catalysed by pimeloyl-CoA dehydrogenase large subunit: KF947_00345; pimeloyl-CoA dehydrogenase small subunit: KF947_00340.
- 3-Hydroxypimeloyl-CoA <=> 3-Oxopimeloyl-CoA. 3-Hydroxypimeloyl-CoA + NAD+ <=> 3-Oxopimeloyl-CoA + NADH + H+ (R05305, EC 1.1.1.35). Catalysed by 3-hydroxyacyl-CoA dehydrogenase / enoyl-CoA hydratase / 3-hydroxybutyryl-CoA epimerase / enoyl-CoA isomerase: fadB; 3-hydroxyacyl-CoA dehydrogenase: KF947_00350.
- 3-Oxopimeloyl-CoA <=> Glutaryl-CoA. 3-Oxopimeloyl-CoA + CoA <=> Glutaryl-CoA + Acetyl-CoA (R05586, EC 2.3.1.16). Catalysed by acetyl-CoA acyltransferase: fadA.
- Biotin <=> Biotinyl-5'-AMP. ATP + Biotin <=> Diphosphate + Biotinyl-5'-AMP (R01074, EC 6.3.4.15). Catalysed by BirA family transcriptional regulator, biotin operon repressor / biotin---[acetyl-CoA-carboxylase] ligase: KF947_12425.
- Biotinyl-5'-AMP <=> Holo-[carboxylase]. Biotinyl-5'-AMP + Apo-[carboxylase] <=> AMP + Holo-[carboxylase] (R05145, EC 6.3.4.15). Catalysed by BirA family transcriptional regulator, biotin operon repressor / biotin---[acetyl-CoA-carboxylase] ligase: KF947_12425.
- Naphthalene-1,2-diol <=> 1-Hydroxy-2-naphthoate. 1-Hydroxy-2-naphthoate + NADH + H+ + Oxygen <=> Naphthalene-1,2-diol + CO2 + NAD+ + H2O (R05632, EC 1.14.13.1). Catalysed by salicylate hydroxylase: salA (KF947_10630).
- Salicylate <=> Catechol. Salicylate + Oxygen + NADH + H+ <=> Catechol + CO2 + NAD+ + H2O (R00818, EC 1.14.13.1). Catalysed by salicylate hydroxylase: salA.
- (S)-Allantoin <=> (R)(-)-Allantoin (R03925, EC 5.1.99.3). Catalysed by allantoin racemase: KF947_06095.
- Allantoate <=> (S)-Ureidoglycine. Allantoate + H2O <=> (S)-Ureidoglycine + Ammonia + CO2 (R02423, EC 3.5.3.9). Catalysed by allantoate deiminase: KF947_08265.
- (S)-Ureidoglycine <=> (S)-Ureidoglycolate. (S)-Ureidoglycine + H2O <=> (S)-Ureidoglycolate + Ammonia (R05554, EC 3.5.3.26). Catalysed by (S)-ureidoglycine aminohydrolase: KF947_06055.
- (S)-Ureidoglycolate <=> Urea. (S)-Ureidoglycolate <=> Glyoxylate + Urea (R00776, EC 4.3.2.3). Catalysed by ureidoglycolate lyase: KF947_06050.
- Urea <=> HCO3-. Urea + 2 H2O <=> HCO3- + 2 Ammonia (R13420, EC 3.5.1.5). Catalysed by urease subunit alpha: ureC (KF947_09745); urease subunit beta: KF947_09750; urease subunit gamma: KF947_09755.
- HCO3- <=> CO2. HCO3- + H+ <=> CO2 + H2O (R10092, EC 4.2.1.1). Catalysed by carbonic anhydrase: can (KF947_00825).
- Maltose <=> D-Glucose. Maltose + H2O <=> 2 D-Glucose (R00028, EC 3.2.1.20). Catalysed by alpha-glucosidase: KF947_02540, KF947_02570.
- 4a-Hydroxytetrahydrobiopterin <=> Dihydrobiopterin. 4a-Hydroxytetrahydrobiopterin <=> Dihydrobiopterin + H2O (R04734, EC 4.2.1.96). Catalysed by 4a-hydroxytetrahydrobiopterin dehydratase: KF947_21685.
- Tetrahydrobiopterin <=> 7,8-Dihydrobiopterin. Tetrahydrobiopterin + NADP+ <=> 7,8-Dihydrobiopterin + NADPH + H+ (R11765, EC 1.5.1.3). Catalysed by dihydrofolate reductase: KF947_19100.
- O-Acetyl-L-serine <=> S-Sulfo-L-cysteine. O-Acetyl-L-serine + Thiosulfate <=> S-Sulfo-L-cysteine + Acetate (R03132, EC 2.5.1.144). Catalysed by S-sulfo-L-cysteine synthase (O-acetyl-L-serine-dependent): cysM (KF947_20500).
- Ectoine <=> 5-Hydroxyectoine. Ectoine + 2-Oxoglutarate + Oxygen <=> 5-Hydroxyectoine + Succinate + CO2 (R08050, EC 1.14.11.55). Catalysed by ectoine hydroxylase: thpD (KF947_06860), thpD (KF947_10350).
- Reduced FMN <=> Dimethylbenzimidazole. Reduced FMN + Oxygen <=> Dimethylbenzimidazole + D-Erythrose 4-phosphate + H2O (R09083, EC 1.13.11.79). Catalysed by 5,6-dimethylbenzimidazole synthase: bluB (KF947_04665).
- Reduced FMN <=> Prenylated FMNH2. Dimethylallyl phosphate + Reduced FMN <=> Prenylated FMNH2 + Orthophosphate (R11225, EC 2.5.1.129). Catalysed by flavin prenyltransferase: KF947_01890.
- L-Ribulose 5-phosphate <=> L-Ribulose. ATP + L-Ribulose <=> ADP + L-Ribulose 5-phosphate (R02439, EC 2.7.1.16). Catalysed by ribulokinase: KF947_09555.
- Methylamine <=> Formaldehyde. Methylamine + H2O + 2 Amicyanin <=> Formaldehyde + Ammonia + 2 Reduced amicyanin + 2 H+ (R00606, EC 1.4.9.1). Catalysed by quinohemoprotein amine dehydrogenase: peaA (KF947_09345).
- Formaldehyde <=> Formate. Formaldehyde + NAD+ + H2O <=> Formate + NADH + H+ (R00604, EC 1.2.1.46). Catalysed by glutathione-independent formaldehyde dehydrogenase: fdhA (KF947_08995).
- S-(Hydroxymethyl)glutathione <=> S-Formylglutathione. S-(Hydroxymethyl)glutathione + NAD+ <=> S-Formylglutathione + NADH + H+ (R06983, EC 1.1.1.284). Catalysed by S-(hydroxymethyl)glutathione dehydrogenase / alcohol dehydrogenase: KF947_05340.
- S-Formylglutathione <=> Formate. S-Formylglutathione + H2O <=> Formate + Glutathione (R00527, EC 3.1.2.12). Catalysed by S-formylglutathione hydrolase: fghA (KF947_05335).
- D-Galacturonate <=> D-Galactaro-1,5-lactone. D-Galacturonate + NAD+ <=> D-Galactaro-1,5-lactone + NADH + H+ (R10841, EC 1.1.1.203). Catalysed by uronate dehydrogenase: KF947_16625.
- D-Galactaro-1,5-lactone <=> D-Galactaro-1,4-lactone (R10846, EC 5.4.1.4). Catalysed by D-galactarolactone isomerase: KF947_16620.
- D-Galactaro-1,4-lactone <=> 5-Dehydro-4-deoxy-D-glucarate (R10847, EC 5.5.1.27). Catalysed by D-galactarolactone cycloisomerase: KF947_08555, KF947_16615.
- Molybdoenzyme molybdenum cofactor <=> Guanylyl molybdenum cofactor. Molybdoenzyme molybdenum cofactor + GTP <=> Guanylyl molybdenum cofactor + Diphosphate (R11581, EC 2.7.7.77). Catalysed by molybdenum cofactor guanylyltransferase: mobA (KF947_07905).
- Molybdoenzyme molybdenum cofactor <=> Cytidylyl molybdenum cofactor. Molybdoenzyme molybdenum cofactor + CTP <=> Cytidylyl molybdenum cofactor + Diphosphate (R11582, EC 2.7.7.76). Catalysed by molybdenum cofactor cytidylyltransferase: KF947_10265.
- 5-Oxoproline <=> L-Glutamate. ATP + 5-Oxoproline + 2 H2O <=> ADP + Orthophosphate + L-Glutamate (R00251, EC 3.5.2.9). Catalysed by 5-oxoprolinase (ATP-hydrolysing) subunit A: KF947_08755; 5-oxoprolinase (ATP-hydrolysing) subunit B: pxpB (KF947_08760); 5-oxoprolinase (ATP-hydrolysing) subunit C: KF947_08765.
- Propanoate <=> Propanoyl-CoA. ATP + Propanoate + CoA <=> AMP + Diphosphate + Propanoyl-CoA (R00925, EC 6.2.1.1, 6.2.1.17). Catalysed by acetyl-CoA synthetase: KF947_02985, acs; propionyl-CoA synthetase: KF947_00455.
- Propanoate <=> Propanoyl phosphate. ATP + Propanoate <=> ADP + Propanoyl phosphate (R01353, EC 2.7.2.1). Catalysed by acetate kinase: KF947_17120.
- D-Tagatose 6-phosphate <=> D-Tagatose 1,6-bisphosphate. D-Tagatose 6-phosphate + ATP <=> D-Tagatose 1,6-bisphosphate + ADP (R03236, EC 2.7.1.11). Catalysed by ATP-dependent phosphofructokinase / diphosphate-dependent phosphofructokinase: KF947_01675.
- myo-Inositol 4-phosphate <=> myo-Inositol. myo-Inositol 4-phosphate + H2O <=> myo-Inositol + Orthophosphate (R01186, EC 3.1.3.25). Catalysed by myo-inositol-1(or 4)-monophosphatase: KF947_01480, KF947_14955, KF947_16315.
- N-Carbamoylputrescine <=> Putrescine. N-Carbamoylputrescine + H2O <=> Putrescine + CO2 + Ammonia (R01152, EC 3.5.1.53). Catalysed by N-carbamoylputrescine amidase: KF947_20160.
- 4-Aminobutyraldehyde <=> 4-Aminobutanoate. 4-Aminobutyraldehyde + NADP+ + H2O <=> 4-Aminobutanoate + NADPH + H+ (R01986, EC 1.2.1.3). Catalysed by aldehyde dehydrogenase (NAD+): KF947_08405, KF947_11150.
- 4-Aminobutyraldehyde <=> 4-Aminobutanoate. 4-Aminobutyraldehyde + NAD+ + H2O <=> 4-Aminobutanoate + NADH + H+ (R02549, EC 1.2.1.3). Catalysed by aldehyde dehydrogenase (NAD+): KF947_08405, KF947_11150.
- Putrescine <=> N-Acetylputrescine. Acetyl-CoA + Putrescine <=> CoA + N-Acetylputrescine (R01154, EC 2.3.1.57). Catalysed by diamine N-acetyltransferase: speG (KF947_16555).
- 3,4-Dihydroxymandelaldehyde <=> 3,4-Dihydroxyphenylethyleneglycol. 3,4-Dihydroxyphenylethyleneglycol + NAD+ <=> 3,4-Dihydroxymandelaldehyde + NADH + H+ (R04880, EC 1.1.1.1). Catalysed by alcohol dehydrogenase: KF947_11245; S-(hydroxymethyl)glutathione dehydrogenase / alcohol dehydrogenase: KF947_05340; alcohol dehydrogenase, propanol-preferring: adhP.
- Creatinine <=> Creatine. Creatinine + H2O <=> Creatine (R01884, EC 3.5.2.10). Catalysed by creatinine amidohydrolase: KF947_17365.
- Creatinine <=> N-Methylhydantoin. Creatinine + H2O <=> N-Methylhydantoin + Ammonia (R02922, EC 3.5.4.21). Catalysed by cytosine/creatinine deaminase: codA.
- L-Glutamate 5-semialdehyde <=> L-Glutamate. L-Glutamate 5-semialdehyde + NAD+ + H2O <=> L-Glutamate + NADH + H+ (R00245, EC 1.2.1.88). Catalysed by RHH-type transcriptional regulator, proline utilization regulon repressor / proline dehydrogenase / delta 1-pyrroline-5-carboxylate dehydrogenase: putA.
- 3'-Phosphoadenylyl sulfate <=> Adenylyl sulfate. 3'-Phosphoadenylyl sulfate + H2O <=> Adenylyl sulfate + Orthophosphate (R00508, EC 3.1.3.7). Catalysed by 3'(2'), 5'-bisphosphate nucleotidase: cysQ (KF947_07215).
- Galactitol <=> D-Tagatose. Galactitol + NAD+ <=> D-Tagatose + NADH + H+ (R02928, EC 1.1.1.16). Catalysed by galactitol 2-dehydrogenase / sorbitol dehydrogenase: KF947_17605.
- D-Galactose <=> D-Galactono-1,4-lactone. D-Galactose + NAD+ <=> D-Galactono-1,4-lactone + NADH + H+ (R01094, EC 1.1.1.48). Catalysed by D-galactose 1-dehydrogenase: KF947_07465.
- D-Galactose <=> D-Galactono-1,4-lactone. D-Galactose + NADP+ <=> D-Galactono-1,4-lactone + NADPH + H+ (R01097, EC 1.1.1.48). Catalysed by D-galactose 1-dehydrogenase: KF947_07465.
- sn-Glycerol 3-phosphate <=> Glycerone phosphate. sn-Glycerol 3-phosphate + NAD+ <=> Glycerone phosphate + NADH + H+ (R00842, EC 1.1.1.94). Catalysed by glycerol-3-phosphate dehydrogenase (NAD(P)+): KF947_19810.
- sn-Glycerol 3-phosphate <=> Glycerone phosphate. sn-Glycerol 3-phosphate + NADP+ <=> Glycerone phosphate + NADPH + H+ (R00844, EC 1.1.1.94). Catalysed by glycerol-3-phosphate dehydrogenase (NAD(P)+): KF947_19810.
- sn-Glycerol 3-phosphate <=> Glycerol. ATP + Glycerol <=> ADP + sn-Glycerol 3-phosphate (R00847, EC 2.7.1.30). Catalysed by glycerol kinase: glpK (KF947_20990).
- sn-Glycerol 3-phosphate <=> Glycerone phosphate. sn-Glycerol 3-phosphate + FAD <=> Glycerone phosphate + FADH2 (R00848, EC 1.1.5.3). Catalysed by glycerol-3-phosphate dehydrogenase: KF947_20995.
- sn-Glycerol 3-phosphate <=> 1-Acyl-sn-glycerol 3-phosphate. Acyl phosphate + sn-Glycerol 3-phosphate <=> 1-Acyl-sn-glycerol 3-phosphate + Orthophosphate (R12241, EC 2.3.1.275). Catalysed by acyl phosphate:glycerol-3-phosphate acyltransferase: plsY (KF947_05385).
- 1-Organyl-2-lyso-sn-glycero-3-phosphocholine <=> 1-Radyl-2-acyl-sn-glycero-3-phosphocholine. 1-Radyl-2-acyl-sn-glycero-3-phosphocholine + H2O <=> 1-Organyl-2-lyso-sn-glycero-3-phosphocholine + Carboxylate (R07387, EC 3.1.1.4). Catalysed by phospholipase A1/A2: KF947_03460.
- 1,2-Diacyl-sn-glycerol <=> Phosphatidate. ATP + 1,2-Diacyl-sn-glycerol <=> ADP + Phosphatidate (R02240, EC 2.7.1.107). Catalysed by diacylglycerol kinase (ATP): KF947_01180, KF947_06665.
- 1,2-Diacyl-sn-glycerol <=> 1,2-Diacyl-3-alpha-D-glucosyl-sn-glycerol. UDP-glucose + 1,2-Diacyl-sn-glycerol <=> UDP + 1,2-Diacyl-3-alpha-D-glucosyl-sn-glycerol (R10850, EC 2.4.1.337). Catalysed by 1,2-diacylglycerol 3-alpha-glucosyltransferase: KF947_03905, KF947_14990.
- 3-(Methylthio)propanoate <=> 1,2-Dihydroxy-5-(methylthio)pent-1-en-3-one. 1,2-Dihydroxy-5-(methylthio)pent-1-en-3-one + Oxygen <=> 3-(Methylthio)propanoate + Formate + CO (R07363, EC 1.13.11.53). Catalysed by 1,2-dihydroxy-3-keto-5-methylthiopentene dioxygenase: KF947_07680.
- 1-Aminocyclopropane-1-carboxylate <=> 2-Oxobutanoate. 1-Aminocyclopropane-1-carboxylate + H2O <=> 2-Oxobutanoate + Ammonia (R00997, EC 3.5.99.7). Catalysed by 1-aminocyclopropane-1-carboxylate deaminase: KF947_08620.
- 5-Dehydro-4-deoxy-D-glucuronate <=> (4S)-4,6-Dihydroxy-2,5-dioxohexanoate (R04383, EC 5.3.1.17). Catalysed by 4-deoxy-L-threo-5-hexosulose-uronate ketol-isomerase: kduI (KF947_16825).
- Ethanolamine <=> Acetaldehyde. Ethanolamine <=> Acetaldehyde + Ammonia (R00749, EC 4.3.1.7). Catalysed by ethanolamine ammonia-lyase large subunit: KF947_14735; ethanolamine ammonia-lyase small subunit: eutC (KF947_14740).
- CDP-diacylglycerol <=> Phosphatidylglycerophosphate. CDP-diacylglycerol + sn-Glycerol 3-phosphate <=> CMP + Phosphatidylglycerophosphate (R01801, EC 2.7.8.5). Catalysed by CDP-diacylglycerol---glycerol-3-phosphate 3-phosphatidyltransferase: pgsA (KF947_03195).
- Phosphatidylglycerophosphate <=> Phosphatidylglycerol. Phosphatidylglycerophosphate + H2O <=> Phosphatidylglycerol + Orthophosphate (R02029, EC 3.1.3.27). Catalysed by phosphatidylglycerophosphatase A: KF947_04910, KF947_18855.
- D-Glucose 6-phosphate <=> D-Glucose. ATP + D-Glucose <=> ADP + D-Glucose 6-phosphate (R00299, EC 2.7.1.2). Catalysed by glucokinase: glk.
- D-Glucose 6-phosphate <=> D-Fructose 6-phosphate (R00771, EC 5.3.1.9). Catalysed by glucose-6-phosphate isomerase: pgi.
- Glutathione <=> Cys-Gly. Glutathione + H2O <=> Cys-Gly + L-Glutamate (R00494, EC 3.4.19.13). Catalysed by gamma-glutamyltranspeptidase / glutathione hydrolase: KF947_09080, KF947_16865, ggt (KF947_21880).
- Cys-Gly <=> Glycine + L-Cysteine. Cys-Gly + H2O <=> L-Cysteine + Glycine (R00899, EC 3.4.11.1, 3.4.11.2, 3.4.13.-). Catalysed by leucyl aminopeptidase: KF947_14510; aminopeptidase N: pepN (KF947_19770); dipeptidase D: KF947_06775.
- Glutathione <=> (5-L-Glutamyl)-L-amino acid. Glutathione + L-Amino acid <=> Cys-Gly + (5-L-Glutamyl)-L-amino acid (R01262, EC 2.3.2.2). Catalysed by gamma-glutamyltranspeptidase / glutathione hydrolase: KF947_09080, KF947_16865, ggt.
- Glutathione <=> R-S-Glutathione. RX + Glutathione <=> Halide + R-S-Glutathione (R03522, EC 2.5.1.18). Catalysed by glutathione S-transferase: KF947_09485, KF947_09945, KF947_13105, KF947_17450, KF947_20645.
- R-S-Glutathione <=> R-S-Cysteinylglycine. R-S-Glutathione + H2O <=> R-S-Cysteinylglycine + L-Glutamate (R03916, EC 2.3.2.2). Catalysed by gamma-glutamyltranspeptidase / glutathione hydrolase: KF947_09080, KF947_16865, ggt.
- R-S-Cysteinylglycine <=> S-Substituted L-cysteine. R-S-Cysteinylglycine + H2O <=> S-Substituted L-cysteine + Glycine (R04951, EC 3.4.11.1, 3.4.11.2, 3.4.13.-). Catalysed by leucyl aminopeptidase: KF947_14510; aminopeptidase N: pepN; dipeptidase D: KF947_06775.
- Glutathione disulfide <=> Glutathione. 2 Glutathione + NADP+ <=> Glutathione disulfide + NADPH + H+ (R00115, EC 1.8.1.7). Catalysed by glutathione reductase (NADPH): gorA (KF947_00820).
- Glutathione <=> 5-Oxoproline + Cys-Gly. Glutathione <=> Cys-Gly + 5-Oxoproline (R11861, EC 4.3.2.7). Catalysed by glutathione-specific gamma-glutamylcyclotransferase: KF947_08300.
- Glutathione disulfide <=> Glutathione. Hydrogen peroxide + 2 Glutathione <=> Glutathione disulfide + 2 H2O (R00274, EC 1.11.1.9). Catalysed by glutathione peroxidase: KF947_04755.
- Nitroalkane <=> Nitrite. Ethylnitronate + Oxygen + Reduced FMN <=> Acetaldehyde + Nitrite + FMN + H2O (R00025, EC 1.13.12.16). Catalysed by nitronate monooxygenase: KF947_00330.
- (R)-Malate <=> Pyruvate. (R)-Malate + NAD+ <=> Pyruvate + CO2 + NADH + H+ (R00215, EC 1.1.1.83). Catalysed by tartrate dehydrogenase/decarboxylase / D-malate dehydrogenase: KF947_03925.
- 4-Hydroxy-2-oxoglutarate <=> Glyoxylate. 4-Hydroxy-2-oxoglutarate <=> Pyruvate + Glyoxylate (R00470, EC 4.1.3.42). Catalysed by 2-dehydro-3-deoxyphosphogluconate aldolase / (4S)-4-hydroxy-2-oxoglutarate aldolase: KF947_02470.
- L-Asparagine <=> L-Aspartate. L-Asparagine + H2O <=> L-Aspartate + Ammonia (R00485, EC 3.5.1.1). Catalysed by L-asparaginase: KF947_05800, KF947_08475, KF947_21940.
- ITP <=> IMP. ITP + H2O <=> IMP + Diphosphate (R00720, EC 3.6.1.66). Catalysed by XTP/dITP diphosphohydrolase: rdgB; nucleoside triphosphate diphosphatase: mazG.
- ITP <=> IDP. ATP + IDP <=> ADP + ITP (R00722, EC 2.7.4.6). Catalysed by nucleoside-diphosphate kinase: ndk.
- Ethanol <=> Acetaldehyde. Ethanol + NADP+ <=> Acetaldehyde + NADPH + H+ (R00746, EC 1.1.1.2). Catalysed by alcohol dehydrogenase (NADP+): KF947_04455.
- Ethanol <=> Acetaldehyde. Ethanol + NAD+ <=> Acetaldehyde + NADH + H+ (R00754, EC 1.1.1.1). Catalysed by alcohol dehydrogenase: KF947_11245; S-(hydroxymethyl)glutathione dehydrogenase / alcohol dehydrogenase: KF947_05340; alcohol dehydrogenase, propanol-preferring: adhP.
- Mannitol <=> D-Fructose. Mannitol + NAD+ <=> D-Fructose + NADH + H+ (R00868, EC 1.1.1.67). Catalysed by mannitol 2-dehydrogenase: KF947_17615.
